Path2Models BMID000000141209: Naphthalene degradation
Organism: Streptococcus gallolyticus (strain ATCC BAA-2069)
2 reactions and 2 genes.
The model assigns no subsystems; reactions are grouped by the KEGG pathway of their KEGG reaction, so a group may be only a fragment of its pathway. Arrows are two-way because the pipeline did not curate directions.

reaction | equation | compartment | EC | gene rule | PMID
1-hydroxymethylnaphthalene:NAD+ oxidoreductase | H(+) + NADH(2-) + 1-naphthaldehyde <-> (1-naphthyl)methanol + NAD(+) | intracellular | 1.1.1.1 | SGGBAA2069_c02350 or SGGBAA2069_c18840 | -
(2-naphthyl)methanol:NAD+ oxidoreductase | H(+) + NADH(2-) + 2-naphthaldehyde <-> (2-naphthyl)methanol + NAD(+) | intracellular | 1.1.1.1, 1.1.1.90 | SGGBAA2069_c02350 or SGGBAA2069_c18840 | -

Genes: SGGBAA2069_c02350, SGGBAA2069_c18840